bin2.mdl (vicru93/Community-scale-metabolic-modelling-in-AD): Phenylalanine, tyrosine and tryptophan biosynthesis
Organism: an organism or community that the file does not name
10 reactions and 13 genes.
The model file names no subsystems; reactions are grouped by the subsystem or pathway that their identifiers have in BiGG, VMH, KEGG or MetaCyc, so a group may be only a fragment of its pathway.

reaction | equation | compartment | EC | gene rule | PMID
rxn01682_c0: (1S,2R)-1-C-(indol-3-yl)glycerol 3-phosphate D-glyceraldehyde-3-phosphate-lyase | Indoleglycerol phosphate ⇌ Glyceraldehyde3-phosphate + indol | cytosol | 4.1.2.8, 4.2.1.20 | bin2.fa_assembly.RAST.CDS.795_mRNA and bin2.fa_assembly.RAST.CDS.795 | -
rxn00474_c0: L-serine hydro-lyase (adding indole; L-tryptophan-forming) | L-Serine + indol → H2O + L-Tryptophan | cytosol | 4.2.1.122, 4.2.1.20 | bin2.fa_assembly.RAST.CDS.795_mRNA and bin2.fa_assembly.RAST.CDS.795 | -
rxn02476_c0: Phosphoenolpyruvate:3-phosphoshikimate 5-O-(1-carboxyvinyl)-transferase | Phosphoenolpyruvate + 3-phosphoshikimate ⇌ Phosphate + 5-O--1-Carboxyvinyl-3-phosphoshikimate | cytosol | 2.5.1.19 | bin2.fa_assembly.RAST.CDS.1494_mRNA and bin2.fa_assembly.RAST.CDS.1494 | -
rxn01255_c0: 5-O-(1-Carboxyvinyl)-3-phosphoshikimate phosphate-lyase (chorismate-forming) | 5-O--1-Carboxyvinyl-3-phosphoshikimate → Phosphate + Chorismate | cytosol | 4.2.3.5 | bin2.fa_assembly.RAST.CDS.71 and bin2.fa_assembly.RAST.CDS.71_mRNA | -
rxn01256_c0: Chorismate pyruvatemutase | Chorismate → Prephenate | cytosol | 5.4.99.5 | - | -
rxn01268_c0: Prephenate:NAD+ oxidoreductase(decarboxylating) | NAD + Prephenate → NADH + CO2 + p-hydroxyphenylpyruvate | cytosol | 1.3.1.12 | bin2.fa_assembly.RAST.CDS.1062 or (bin2.fa_assembly.RAST.CDS.1494_mRNA and bin2.fa_assembly.RAST.CDS.1494) | -
rxn01269_c0: Prephenate:NADP+ oxidoreductase(decarboxylating) | NADP + Prephenate → NADPH + CO2 + p-hydroxyphenylpyruvate | cytosol | 1.3.1.13 | bin2.fa_assembly.RAST.CDS.1062 | -
rxn01000_c0: prephenate hydro-lyase (decarboxylating; phenylpyruvate-forming) | H+ + Prephenate → H2O + CO2 + Phenylpyruvate | cytosol | 4.2.1.91, 4.2.1.51 | - | -
rxn01332_c0: Phosphoenolpyruvate:D-erythrose-4-phosphate C-(1-carboxyvinyl)transferase (phosphate hydrolysing, 2-carboxy-2-oxoethyl-forming) | H2O + Phosphoenolpyruvate + D-Erythrose4-phosphate → Phosphate + DAHP | cytosol | 4.1.2.15, 2.5.1.54 | bin2.fa_assembly.RAST.CDS.740_mRNA and bin2.fa_assembly.RAST.CDS.164_mRNA and bin2.fa_assembly.RAST.CDS.164 and bin2.fa_assembly.RAST.CDS.740 | -
rxn02212_c0: 2-Dehydro-3-deoxy-D-arabino-heptonate 7-phosphate phosphate-lyase (cyclyzing) | DAHP → Phosphate + 5-Dehydroquinate | cytosol | 4.2.3.4 | bin2.fa_assembly.RAST.CDS.247_mRNA and bin2.fa_assembly.RAST.CDS.247 | -